AGORA2 Escherichia coli P0302308 13: Heme synthesis
Organism: Escherichia coli P0302308 13
9 reactions and 8 genes.

1. Ferrochelatase, Cytosol
   Fe2+ + Protoporphyrin => 2 H+ + Protoheme  (cytosol)
   Genes: ECP030230813_RS04910

2. Heme O synthase, EC 2.5.1.-
   Farnesyl diphosphate + H2O + Protoheme => Heme O + Diphosphate  (cytosol)
   Genes: ECP030230813_RS04670

3. glutamate-1-semialdehyde aminotransferase, EC 5.4.3.8
   L-Glutamate 1-semialdehyde <=> 5-Amino-4-oxopentanoate  (cytosol)
   Genes: ECP030230813_RS03170

4. Porphobilinogen Synthase, EC 4.2.1.24
   2 5-Amino-4-oxopentanoate => 2 H2O + H+ + Porphobilinogen  (cytosol)
   Genes: ECP030230813_RS04315

5. Hydroxymethylbilane Synthase, EC 2.5.1.61, 4.3.1.8
   H2O + 4 Porphobilinogen => Hydroxymethylbilane + 4 Ammonium  (cytosol)
   Genes: ECP030230813_RS22690

6. Uroporphyrinogen-Iii Synthase, EC 4.2.1.75
   Hydroxymethylbilane => H2O + Uroporphyrinogen III  (cytosol)
   Genes: ECP030230813_RS22685

7. Uroporphyrinogen Decarboxylase (Uroporphyrinogen Iii), EC 4.1.1.37
   4 H+ + Uroporphyrinogen III => 4 CO2 + Coproporphyrinogen III  (cytosol)
   Genes: ECP030230813_RS23745

8. Coproporphyrinogen Oxidase (O2 Required), EC 1.3.3.3
   Coproporphyrinogen III + 2 H+ + O2 => 2 CO2 + 2 H2O + Protoporphyrinogen IX  (cytosol)
   Genes: ECP030230813_RS15105

9. uroporphyrinogen decarboxylase (uroporphyrinogen I), EC 4.1.1.37
   UroporphyrinogenI + 4 H+ => 4 CO2 + Coproporphyrinogen I  (cytosol)
   Genes: ECP030230813_RS23745

Genes: ECP030230813_RS15105, ECP030230813_RS04910, ECP030230813_RS03170, ECP030230813_RS04670, ECP030230813_RS22690, ECP030230813_RS04315, ECP030230813_RS22685, ECP030230813_RS23745